Phosphatidylethanolamine Biosynthesis PE(20:4(8Z,11Z,14Z,17Z)-2OH(5S,6R)/18:0) (SMP0127500, PW129119)

Organism: Homo sapiens
Category: Metabolic

Description
Phosphatidylethanolamines (PE) are a class of phospholipids that incorporate a phosphoric acid headgroup into a diacylglycerol backbone. They are the second most abundant phospholipid in eukaryotic cell membranes, and contrary to phosphatidylcholine, it is concentrated with phosphatidylserine in the cell membrane's inner leaflet. In Homo sapiens, there exist two phosphatidylethanolamine biosynthesis pathways. In the visualization, all enzymes that are dark green in colour are membrane-localized. The first pathway synthesizes phosphatidylethanolamine from ethanolamine via the Kennedy pathway. First, the cytosol-localized enzyme choline/ethanolamine kinase catalyzes the conversion of choline into phosphocholine. Second, choline-phosphate cytidylyltransferase, localized to the endoplasmic reticulum membrane, catalyzes the conversion of phosphocholine to CDP-choline. Last, choline/ethanolaminephosphotransferase catalyzes phosphatidylcholine biosynthesis from CDP-choline. It requires either magnesium or manganese ions as cofactors. Phosphatidylethanolamine is also synthesized from phosphatidylserine at the mitochondrial inner membrane by phosphatidylserine decarboxylase. Phosphatidylserine, itself, is synthesized using a base-exchange reaction with phosphatidylcholine. This reaction is catalyzed by phosphatidylserine synthase which is located in the endoplasmic reticulum membrane.

Reactions among these elements
1. Ethanolamine + Adenosine triphosphate => O-Phosphoethanolamine + Adenosine diphosphate + Hydrogen Ion; catalysed by Choline/ethanolamine kinase (CHKA)
2. Cytidine triphosphate + O-Phosphoethanolamine => Pyrophosphate + CDP-ethanolamine; catalysed by Ethanolamine-phosphate cytidylyltransferase (PCYT2)

Proteins
Choline/ethanolamine kinase (CHKB, Q9Y259); Ethanolamine-phosphate cytidylyltransferase (PCYT2, Q99447); PhosphatidylSerine SYnthase; Choline/EthanolaminePhosphoTransferase

Genes in the diagram
CHKA, PTDSS1, PISD, CEPT1

Metabolites
Adenosine diphosphate; Adenosine triphosphate; Carbon dioxide; CDP-ethanolamine; Choline; Cytidine monophosphate; Cytidine triphosphate; Ethanolamine; Hydrogen Ion; L-Serine; O-Phosphoethanolamine; Phosphatidylcholine; Pyrophosphate

References
PMID 22791820, PMID 10893425, PMID 19915674, PMID 1618328, PMID 16554811, PMID 15489334, PMID 9083101, PMID 14702039